Pathway: 2-Oxocarboxylic acid metabolism - Bifidobacterium animalis subsp. lactis AD011
KEGG pathway bla01210
Organism: Bifidobacterium animalis subsp. lactis AD011 (Prokaryotes > Bacteria > Actinomycetota > Bifidobacterium)
Projected from a reference pathway through KEGG orthologs, so not all of it need apply to this organism.
Class: Pathway map

[Valine/isoleucine biosynthesis, pyruvate => valine / 2-oxobutanoate => isoleucine (module M00019, complete in this genome)]
1) Pyruvate => (S)-2-Acetolactate. (S)-2-Acetolactate + CO2 <=> 2 Pyruvate (R00226, EC 2.2.1.6). Catalysed by acetolactate synthase I/II/III large subunit: ilvB (BLA_0264); acetolactate synthase I/III small subunit: ilvN (BLA_0263).
2) (S)-2-Acetolactate <=> 3-Hydroxy-3-methyl-2-oxobutanoic acid (R05071, EC 1.1.1.86). Catalysed by ketol-acid reductoisomerase: ilvC (BLA_0138).
3) 3-Hydroxy-3-methyl-2-oxobutanoic acid => (R)-2,3-Dihydroxy-3-methylbutanoate. (R)-2,3-Dihydroxy-3-methylbutanoate + NADP+ <=> 3-Hydroxy-3-methyl-2-oxobutanoic acid + NADPH + H+ (R04440, EC 1.1.1.86). Catalysed by ketol-acid reductoisomerase: ilvC.
  Alternative to steps 2-3: (S)-2-Acetolactate => (R)-2,3-Dihydroxy-3-methylbutanoate. (R)-2,3-Dihydroxy-3-methylbutanoate + NADP+ <=> (S)-2-Acetolactate + NADPH + H+ (R04439, EC 1.1.1.86). Catalysed by ketol-acid reductoisomerase: ilvC.
4) (R)-2,3-Dihydroxy-3-methylbutanoate => 3-Methyl-2-oxobutanoic acid. (R)-2,3-Dihydroxy-3-methylbutanoate <=> 3-Methyl-2-oxobutanoic acid + H2O (R04441, EC 4.2.1.9). Catalysed by dihydroxy-acid dehydratase: ilvD (BLA_1157).
5) 3-Methyl-2-oxobutanoic acid <=> L-Valine. L-Valine + 2-Oxoglutarate <=> 3-Methyl-2-oxobutanoic acid + L-Glutamate (R01214, EC 2.6.1.42). Catalysed by branched-chain amino acid aminotransferase: ilvE (BLA_1413).
6) New starting compound: 2-Oxobutanoate => (S)-2-Aceto-2-hydroxybutanoate. Pyruvate + 2-Oxobutanoate <=> (S)-2-Aceto-2-hydroxybutanoate + CO2 (R08648, EC 2.2.1.6). Catalysed by acetolactate synthase I/II/III large subunit: ilvB; acetolactate synthase I/III small subunit: ilvN.
7) (S)-2-Aceto-2-hydroxybutanoate <=> (R)-3-Hydroxy-3-methyl-2-oxopentanoate (R05069, EC 1.1.1.86). Catalysed by ketol-acid reductoisomerase: ilvC.
8) (R)-3-Hydroxy-3-methyl-2-oxopentanoate => (R)-2,3-Dihydroxy-3-methylpentanoate. (R)-2,3-Dihydroxy-3-methylpentanoate + NADP+ <=> (R)-3-Hydroxy-3-methyl-2-oxopentanoate + NADPH + H+ (R05068, EC 1.1.1.86). Catalysed by ketol-acid reductoisomerase: ilvC.
9) (R)-2,3-Dihydroxy-3-methylpentanoate => (S)-3-Methyl-2-oxopentanoic acid. (R)-2,3-Dihydroxy-3-methylpentanoate <=> (S)-3-Methyl-2-oxopentanoic acid + H2O (R05070, EC 4.2.1.9). Catalysed by dihydroxy-acid dehydratase: ilvD.
10) (S)-3-Methyl-2-oxopentanoic acid <=> L-Isoleucine. L-Isoleucine + 2-Oxoglutarate <=> (S)-3-Methyl-2-oxopentanoic acid + L-Glutamate (R02199, EC 2.6.1.42). Catalysed by branched-chain amino acid aminotransferase: ilvE.

[Citrate cycle, first carbon oxidation, oxaloacetate => 2-oxoglutarate (module M00010, complete in this genome)]
1) Oxaloacetate + Acetyl-CoA => Citrate. Citrate + CoA <=> Acetyl-CoA + H2O + Oxaloacetate (R00351, EC 2.3.3.1). Catalysed by citrate synthase: gltA (BLA_1071).
2) Citrate => Isocitrate. Citrate <=> cis-Aconitate + H2O (R01325, EC 4.2.1.3). Catalysed by aconitate hydratase: acnA (BLA_0712). Then: Isocitrate <=> cis-Aconitate + H2O (R01900, EC 4.2.1.3). Catalysed by aconitate hydratase: acnA. Alternatively: Citrate <=> Isocitrate (R01324, EC 4.2.1.3). Catalysed by aconitate hydratase: acnA.
3) Isocitrate => 2-Oxoglutarate. Isocitrate + NADP+ <=> Oxalosuccinate + NADPH + H+ (R01899, EC 1.1.1.42). Catalysed by isocitrate dehydrogenase: BLA_1290. Then: Oxalosuccinate <=> 2-Oxoglutarate + CO2 (R00268, EC 1.1.1.42). Catalysed by isocitrate dehydrogenase: BLA_1290. Alternatively: Isocitrate + NADP+ <=> 2-Oxoglutarate + CO2 + NADPH + H+ (R00267, EC 1.1.1.42). Catalysed by isocitrate dehydrogenase: BLA_1290.

[Ornithine biosynthesis, glutamate => ornithine (module M00028, complete in this genome)]
1) L-Glutamate => N-Acetyl-L-glutamate. Acetyl-CoA + L-Glutamate <=> CoA + N-Acetyl-L-glutamate (R00259, EC 2.3.1.1). Catalysed by glutamate N-acetyltransferase / amino-acid N-acetyltransferase: argJ (BLA_1246); N-acetylglutamate synthase: BLA_1389.
2) N-Acetyl-L-glutamate => N-Acetyl-L-glutamate 5-phosphate. ATP + N-Acetyl-L-glutamate <=> ADP + N-Acetyl-L-glutamate 5-phosphate (R02649, EC 2.7.2.8). Catalysed by acetylglutamate kinase: argB (BLA_1247).
3) N-Acetyl-L-glutamate 5-phosphate => N-Acetyl-L-glutamate 5-semialdehyde. N-Acetyl-L-glutamate 5-semialdehyde + Orthophosphate + NADP+ <=> N-Acetyl-L-glutamate 5-phosphate + NADPH + H+ (R03443, EC 1.2.1.38). Catalysed by N-acetyl-gamma-glutamyl-phosphate reductase: argC (BLA_1245).
4) N-Acetyl-L-glutamate 5-semialdehyde => N-Acetylornithine. N-Acetylornithine + 2-Oxoglutarate <=> N-Acetyl-L-glutamate 5-semialdehyde + L-Glutamate (R02283, EC 2.6.1.11). Catalysed by acetylornithine/N-succinyldiaminopimelate aminotransferase: argD (BLA_1248).
5) N-Acetylornithine => L-Ornithine. N-Acetylornithine + L-Glutamate <=> L-Ornithine + N-Acetyl-L-glutamate (R02282, EC 2.3.1.35). Catalysed by glutamate N-acetyltransferase / amino-acid N-acetyltransferase: argJ.

[Leucine biosynthesis, 2-oxoisovalerate => 2-oxoisocaproate (module M00432, complete in this genome)]
1) 3-Methyl-2-oxobutanoic acid + Acetyl-CoA => alpha-Isopropylmalate. alpha-Isopropylmalate + CoA <=> Acetyl-CoA + 3-Methyl-2-oxobutanoic acid + H2O (R01213, EC 2.3.3.13). Catalysed by 2-isopropylmalate synthase: leuA (BLA_0207).
2) alpha-Isopropylmalate => (2R,3S)-3-Isopropylmalate. alpha-Isopropylmalate <=> 2-Isopropylmaleate + H2O (R03968, EC 4.2.1.33). Catalysed by 3-isopropylmalate/(R)-2-methylmalate dehydratase large subunit: leuC (BLA_0229); 3-isopropylmalate/(R)-2-methylmalate dehydratase small subunit: leuD (BLA_0230). Then: (2R,3S)-3-Isopropylmalate <=> 2-Isopropylmaleate + H2O (R04001, EC 4.2.1.33). Catalysed by 3-isopropylmalate/(R)-2-methylmalate dehydratase large subunit: leuC; 3-isopropylmalate/(R)-2-methylmalate dehydratase small subunit: leuD.
3) (2R,3S)-3-Isopropylmalate => 4-Methyl-2-oxopentanoate. (2R,3S)-3-Isopropylmalate + NAD+ <=> (2S)-2-Isopropyl-3-oxosuccinate + NADH + H+ (R04426, EC 1.1.1.85). Catalysed by 3-isopropylmalate dehydrogenase: leuB (BLA_0567). Then: 4-Methyl-2-oxopentanoate + CO2 <=> (2S)-2-Isopropyl-3-oxosuccinate (R01652). Non-enzymatic.

[Isoleucine biosynthesis, pyruvate => 2-oxobutanoate (module M00535, partly present)]
1) Pyruvate => (R)-2-Methylmalate. Reaction R07399. No gene is listed for this step.
2) (R)-2-Methylmalate => 2-Methylmaleate. (R)-2-Methylmalate <=> 2-Methylmaleate + H2O (R03896, EC 4.2.1.35). Catalysed by 3-isopropylmalate/(R)-2-methylmalate dehydratase large subunit: leuC; 3-isopropylmalate/(R)-2-methylmalate dehydratase small subunit: leuD.
3) 2-Methylmaleate => D-erythro-3-Methylmalate. 2-Methylmaleate + H2O <=> D-erythro-3-Methylmalate (R03898, EC 4.2.1.35). Catalysed by 3-isopropylmalate/(R)-2-methylmalate dehydratase large subunit: leuC; 3-isopropylmalate/(R)-2-methylmalate dehydratase small subunit: leuD.
4) D-erythro-3-Methylmalate => 2-Oxobutanoate. 2-Oxobutanoate + CO2 + NADH + H+ <=> D-erythro-3-Methylmalate + NAD+ (R00994, EC 1.1.1.85). Catalysed by 3-isopropylmalate dehydrogenase: leuB.

[Further reactions]
  L-Aspartate => 4-Phospho-L-aspartate. ATP + L-Aspartate <=> ADP + 4-Phospho-L-aspartate (R00480, EC 2.7.2.4). Catalysed by aspartate kinase: askA (BLA_0203).
  4-Phospho-L-aspartate => L-Aspartate 4-semialdehyde. L-Aspartate 4-semialdehyde + Orthophosphate + NADP+ <=> 4-Phospho-L-aspartate + NADPH + H+ (R02291, EC 1.2.1.11). Catalysed by aspartate-semialdehyde dehydrogenase: asd (BLA_0205).
  2-Oxoglutarate <=> L-Glutamate. L-Alanine + 2-Oxoglutarate <=> Pyruvate + L-Glutamate (R00258, EC 2.6.1.2). Catalysed by alanine-synthesizing transaminase: BLA_1362.
  Links 2-Oxoglutarate + L-Phenylalanine and L-Glutamate + Phenylpyruvate. L-Phenylalanine + 2-Oxoglutarate <=> Phenylpyruvate + L-Glutamate (R00694, EC 2.6.1.1). Catalysed by aspartate aminotransferase: aspC (BLA_0292); aspartate aminotransferase: BLA_0243.
  Links 2-Oxoglutarate + L-Tyrosine and L-Glutamate + 3-(4-Hydroxyphenyl)pyruvate. L-Tyrosine + 2-Oxoglutarate <=> 3-(4-Hydroxyphenyl)pyruvate + L-Glutamate (R00734, EC 2.6.1.1). Catalysed by aspartate aminotransferase: aspC; aspartate aminotransferase: BLA_0243.
  2-Oxoglutarate => Succinyl-CoA. 2-Oxoglutarate + CoA + NAD+ <=> Succinyl-CoA + CO2 + NADH + H+ (R08549, EC 1.2.1.105). Catalysed by dihydrolipoyl dehydrogenase: lpdA (BLA_1228).
  2-Oxoadipate => Glutaryl-CoA. 2-Oxoadipate + CoA + NAD+ <=> Glutaryl-CoA + CO2 + NADH + H+ (R01933, EC 1.2.1.-). Catalysed by dihydrolipoyl dehydrogenase: lpdA.
  Pyruvate => Acetyl-CoA. Pyruvate + CoA + NAD+ <=> Acetyl-CoA + CO2 + NADH + H+ (R00209, EC 1.2.1.104). Catalysed by dihydrolipoyl dehydrogenase: lpdA.
  3-Methyl-2-oxobutanoic acid => 2-Methylpropanoyl-CoA. 3-Methyl-2-oxobutanoic acid + CoA + NAD+ <=> 2-Methylpropanoyl-CoA + CO2 + NADH + H+ (R01210, EC 1.2.1.25). Catalysed by dihydrolipoyl dehydrogenase: lpdA.
  2-Oxobutanoate <=> (S)-2-Aminobutanoate. (S)-2-Aminobutanoate + 2-Oxoglutarate <=> 2-Oxobutanoate + L-Glutamate (R10991, EC 2.6.1.42). Catalysed by branched-chain amino acid aminotransferase: ilvE.
  (S)-3-Methyl-2-oxopentanoic acid => (S)-2-Methylbutanoyl-CoA. (S)-3-Methyl-2-oxopentanoic acid + CoA + NAD+ <=> (S)-2-Methylbutanoyl-CoA + CO2 + NADH + H+ (R03171, EC 1.2.1.25). Catalysed by dihydrolipoyl dehydrogenase: lpdA.
  Oxaloacetate <=> L-Aspartate. L-Aspartate + 2-Oxoglutarate <=> Oxaloacetate + L-Glutamate (R00355, EC 2.6.1.1). Catalysed by aspartate aminotransferase: aspC; aspartate aminotransferase: BLA_0243.
  alpha-Isopropylmalate => (2R,3S)-3-Isopropylmalate. (2R,3S)-3-Isopropylmalate <=> alpha-Isopropylmalate (R10170, EC 4.2.1.33). Catalysed by 3-isopropylmalate/(R)-2-methylmalate dehydratase large subunit: leuC; 3-isopropylmalate/(R)-2-methylmalate dehydratase small subunit: leuD.
  (2R,3S)-3-Isopropylmalate => 4-Methyl-2-oxopentanoate. (2R,3S)-3-Isopropylmalate + NAD+ <=> 4-Methyl-2-oxopentanoate + CO2 + NADH + H+ (R10052, EC 1.1.1.85). Catalysed by 3-isopropylmalate dehydrogenase: leuB.
  4-Methyl-2-oxopentanoate <=> L-Leucine. L-Leucine + 2-Oxoglutarate <=> 4-Methyl-2-oxopentanoate + L-Glutamate (R01090, EC 2.6.1.42). Catalysed by branched-chain amino acid aminotransferase: ilvE.
  4-Methyl-2-oxopentanoate => 3-Methylbutanoyl-CoA. 4-Methyl-2-oxopentanoate + CoA + NAD+ <=> 3-Methylbutanoyl-CoA + CO2 + NADH + H+ (R01651, EC 1.2.1.25). Catalysed by dihydrolipoyl dehydrogenase: lpdA.
  2-(2'-Methylthio)ethylmalic acid <=> 3-(2'-Methylthio)ethylmalic acid (R08620, EC 4.2.1.170). Catalysed by 3-isopropylmalate/(R)-2-methylmalate dehydratase large subunit: leuC.
  Links 2-Oxo-5-methylthiopentanoic acid and Homomethionine. 2-Oxo-5-methylthiopentanoic acid + L-Amino acid <=> Homomethionine + 2-Oxo acid (R08622, EC 2.6.1.-). Catalysed by branched-chain amino acid aminotransferase: ilvE.
  2-(3'-Methylthio)propylmalic acid <=> 3-(3'-Methylthio)propylmalic acid (R08624, EC 4.2.1.170). Catalysed by 3-isopropylmalate/(R)-2-methylmalate dehydratase large subunit: leuC.
  Links 2-Oxo-6-methylthiohexanoic acid and Dihomomethionine. 2-Oxo-6-methylthiohexanoic acid + L-Amino acid <=> Dihomomethionine + 2-Oxo acid (R08626, EC 2.6.1.-). Catalysed by branched-chain amino acid aminotransferase: ilvE.
  2-(4'-Methylthio)butylmalic acid <=> 3-(4'-Methylthio)butylmalic acid (R08628, EC 4.2.1.170). Catalysed by 3-isopropylmalate/(R)-2-methylmalate dehydratase large subunit: leuC.
  2-(5'-Methylthio)pentylmalic acid <=> 3-(5'-Methylthio)pentylmalic acid (R08634, EC 4.2.1.170). Catalysed by 3-isopropylmalate/(R)-2-methylmalate dehydratase large subunit: leuC.
  2-(6'-Methylthio)hexylmalic acid <=> 3-(6'-Methylthio)hexylmalic acid (R08641, EC 4.2.1.170). Catalysed by 3-isopropylmalate/(R)-2-methylmalate dehydratase large subunit: leuC.
  2-(7'-Methylthio)heptylmalic acid <=> 3-(7'-Methylthio)heptylmalic acid (R08645, EC 4.2.1.170). Catalysed by 3-isopropylmalate/(R)-2-methylmalate dehydratase large subunit: leuC.

[Modules complete in this genome]
  Valine/isoleucine biosynthesis, pyruvate => valine / 2-oxobutanoate => isoleucine (M00019)
  Ornithine biosynthesis, glutamate => ornithine (M00028)
  Citrate cycle, first carbon oxidation, oxaloacetate => 2-oxoglutarate (M00010)
  Leucine biosynthesis, 2-oxoisovalerate => 2-oxoisocaproate (M00432)
